Vitamin B6 metabolism in Eubacterium sp. CAG:115
Subsystem of 1262878.0 (lanl/friendlyNets), a genome-scale metabolic model of Eubacterium sp. CAG:115. It holds 6 reactions and 5 genes.
The model file names no subsystems; reactions are grouped by the subsystem or pathway that their identifiers have in BiGG, VMH, KEGG or MetaCyc, so a group may be only a fragment of its pathway.

1. ATP:pyridoxal 5'-phosphotransferase, EC 2.7.1.35
   Pyridoxal + ATP → Pyridoxal phosphate + ADP + H+  (cytosol)
   Genes: CCY73309.1

2. O-Phospho-4-hydroxy-L-threonine phospho-lyase (adding water), EC 4.2.3.1
   4-(Phosphonooxy)-threonine + H2O → 4-Hydroxy-L-threonine + Phosphate  (cytosol)
   Genes: CCY72792.1

3. ATP:pyridoxine 5'-phosphotransferase, EC 2.7.1.-, 2.7.1.35
   Pyridoxol + ATP → Pyridoxine phosphate + ADP + H+  (cytosol)
   Genes: CCY73309.1

4. ATP:pyridoxal 5'-phosphotransferase, EC 2.7.1.35
   PM + ATP → Pyridoxamine phosphate + ADP + H+  (cytosol)
   Genes: CCY73309.1

5. Pyridoxal 5-phosphate synthase
   L-Glutamine + Glyceraldehyde3-phosphate + D-Ribulose5-phosphate → 3 H2O + Phosphate + Pyridoxal phosphate + L-Glutamate + H+  (cytosol)
   Genes: CCY73768.1 or CCY73769.1

6. O-Phospho-4-hydroxy-L-threonine:2-oxoglutarate aminotransferase, EC 2.6.1.52
   2-Oxoglutarate + 4-(Phosphonooxy)-threonine ⇌ 2-Oxo-3-hydroxy-4-phosphobutanoate + L-Glutamate  (cytosol)
   Genes: CCY73615.1

Genes: CCY73309.1, CCY72792.1, CCY73768.1, CCY73769.1, CCY73615.1